Cardiolipin Biosynthesis CL(16:0/20:4(5Z,8Z,11Z,14Z)/22:5(4Z,7Z,10Z,13Z,16Z)/16:0) (SMP0077532, PW078548)

Organism: Bos taurus
Category: Metabolite Pathway / Metabolic
Propagated by homology from SMP0027335

Summary:
Cardiolipin (CL) is an important component of the inner mitochondrial membrane where it constitutes about 20% of the total lipid composition. It is essential for the optimal function of numerous enzymes that are involved in mitochondrial energy metabolism. (Wikipedia) Cardiolipin biosynthesis occurs mainly in the mitochondria, but there also exists an alternative synthesis route for CDP-diacylglycerol that takes place in the endoplasmic reticulum. This second route may supplement this pathway. All membrane-localized enzymes are coloured dark green in the image. First, dihydroxyacetone phosphate (or glycerone phosphate) from glycolysis is used by the cytosolic enzyme glycerol-3-phosphate dehydrogenase [NAD(+)] to synthesize sn-glycerol 3-phosphate. Second, the mitochondrial outer membrane enzyme glycerol-3-phosphate acyltransferase esterifies an acyl-group to the sn-1 position of sn-glycerol 3-phosphate to form 1-acyl-sn-glycerol 3-phosphate (lysophosphatidic acid or LPA). Third, the enzyme 1-acyl-sn-glycerol-3-phosphate acyltransferase converts LPA into phosphatidic acid (PA or 1,2-diacyl-sn-glycerol 3-phosphate) by esterifying an acyl-group to the sn-2 position of the glycerol backbone. PA is then transferred to the inner mitochondrial membrane to continue cardiolipin synthesis. Fourth, magnesium-dependent phosphatidate cytidylyltransferase catalyzes the conversion of PA into CDP-diacylglycerol. Fifth, CDP-diacylglycerol--glycerol-3-phosphate 3-phosphatidyltransferase synthesizes phosphatidylglycerophosphate (PGP). Sixth, phosphatidylglycerophosphatase and protein-tyrosine phosphatase dephosphorylates PGP to form phosphatidylglycerol (PG). Last, cardiolipin synthase catalyzes the synthesis of cardiolipin by transferring a phosphatidyl group from a second CDP-diacylglycerol to PG. It requires a divalent metal cation cofactor.

Steps:
1. NADH + Dihydroxyacetone phosphate + Hydrogen Ion => NAD + Glycerol 3-phosphate; catalysed by Glycerol-3-phosphate dehydrogenase [NAD(+)], cytoplasmic (GPD1)
2. Palmityl-CoA + Glycerol 3-phosphate => Coenzyme A + LPA(16:0/0:0); catalysed by Dihydroxyacetone phosphate acyltransferase (GNPAT)
3. Arachidonyl-CoA + LPA(16:0/0:0) => Coenzyme A + PA(16:0/20:4(5Z,8Z,11Z,14Z)); catalysed by 1-acyl-sn-glycerol-3-phosphate acyltransferase delta (AGPAT4)
4. Transport: PA(16:0/20:4(5Z,8Z,11Z,14Z)) [Mitochondrial Outer Membrane] => PA(16:0/20:4(5Z,8Z,11Z,14Z)) [Mitochondrial Inner Membrane]
5. Cytidine triphosphate + PA(16:0/20:4(5Z,8Z,11Z,14Z)) => CDP-DG(16:0/20:4(5Z,8Z,11Z,14Z)) + Pyrophosphate; catalysed by Phosphatidate cytidylyltransferase 2 (CDS2); EC 2.7.7.41
6. CDP-DG(16:0/20:4(5Z,8Z,11Z,14Z)) + Glycerol 3-phosphate => Cytidine monophosphate + PGP(16:0/20:4(5Z,8Z,11Z,14Z)); catalysed by CDP-diacylglycerol--glycerol-3-phosphate 3-phosphatidyltransferase, mitochondrial (PGS1); EC 2.7.8.5
7. Water + PGP(16:0/20:4(5Z,8Z,11Z,14Z)) => PG(16:0/20:4(5Z,8Z,11Z,14Z)) + Phosphate; catalysed by Protein tyrosine phosphatase, mitochondrial 1 (PTPMT1)
8. PG(16:0/20:4(5Z,8Z,11Z,14Z)) + CDP-DG(22:5(4Z,7Z,10Z,13Z,16Z)/16:0) => Cytidine monophosphate + CL(16:0/20:4(5Z,8Z,11Z,14Z)/22:5(4Z,7Z,10Z,13Z,16Z)/16:0); catalysed by CRLS1 protein (CRLS1)

Linked pathways:
Glycolysis via Dihydroxyacetone phosphate

Proteins:
Glycerol-3-phosphate dehydrogenase [NAD(+)], cytoplasmic (GPD1, Q5EA88); Phosphatidate cytidylyltransferase 2 (CDS2, A0JNC1); Dihydroxyacetone phosphate acyltransferase (GNPAT, A4IF87); CDP-diacylglycerol--glycerol-3-phosphate 3-phosphatidyltransferase, mitochondrial (PGS1, Q2KJ28); CRLS1 protein (CRLS1, A5PJS7); Protein tyrosine phosphatase, mitochondrial 1 (PTPMT1, Q2NKZ7); 1-acyl-sn-glycerol-3-phosphate acyltransferase delta (AGPAT4, Q5E9R2)

Metabolites:
Arachidonyl-CoA; CDP-DG(16:0/20:4(5Z,8Z,11Z,14Z)); CDP-DG(22:5(4Z,7Z,10Z,13Z,16Z)/16:0); CL(16:0/20:4(5Z,8Z,11Z,14Z)/22:5(4Z,7Z,10Z,13Z,16Z)/16:0); Coenzyme A; Cytidine monophosphate; Cytidine triphosphate; Dihydroxyacetone phosphate; Glycerol 3-phosphate; Hydrogen Ion; LPA(16:0/0:0); NAD; NADH; PA(16:0/20:4(5Z,8Z,11Z,14Z)); PG(16:0/20:4(5Z,8Z,11Z,14Z)); PGP(16:0/20:4(5Z,8Z,11Z,14Z)); Palmityl-CoA; Phosphate; Pyrophosphate; Water

References:
PMID 22409430, PMID 16305752, PMID 19393038